Path2Models BMID000000141092: Biosynthesis of unsaturated fatty acids
Organism: Escherichia coli (strain UTI89 / UPEC)
10 reactions and 13 genes.
The model assigns no subsystems; reactions are grouped by the KEGG pathway of their KEGG reaction, so a group may be only a fragment of its pathway. Arrows are two-way because the pipeline did not curate directions.

- H(+) + NADH(2-) + (2E)-Octadecenoyl-[acp] <-> Octadecanoyl-[acyl-carrier protein] + NAD(+) in the intracellular. R07765 (EC 1.3.1.93), encoded by UTI89_C1561. KEGG R07765.
- H2O + (2E)-Octadecenoyl-[acp] <-> 3-Hydroxyoctadecanoyl-[acp] in the intracellular. R07764 (EC 4.2.1.134), encoded by UTI89_C0195. KEGG R07764.
- H(+) + 3-Oxostearoyl-[acp] + NADPH <-> 3-Hydroxyoctadecanoyl-[acp] + NADP(+) in the intracellular. R07763 (EC 1.1.1.100), encoded by UTI89_C1218. KEGG R07763.
- H(+) + 3-oxooctadecanoyl-CoA(4-) + NADPH <-> 3-hydroxyoctadecanoyl-CoA(4-) + NADP(+) in the intracellular. R07759 (EC 1.1.1.-, 1.1.1.211, 1.1.1.330), encoded by UTI89_C1218. KEGG R07759.
- CO(2) + 3-Oxostearoyl-[acp] + holo-[acyl-carrier protein] <-> carboxyacetyl-[acyl-carrier protein] + palmitoyl-[acyl-carrier protein] in the intracellular. R07762 (EC 2.3.1.179, 2.3.1.199, 2.3.1.41), encoded by UTI89_C1221 or UTI89_C2608. KEGG R07762.
- H2O + (2E,6Z,9Z,12Z,15Z,18Z)-Tetracosahexa-2,6,9,12,15,18-enoyl-CoA <-> (6Z,9Z,12Z,15Z,18Z)-3-Hydroxytetracosapenta-6,9,12,15,18-enoyl-CoA in the intracellular. R07951 (EC 4.2.1.-), encoded by UTI89_C2625 or UTI89_C4431. KEGG R07951.
- H2O + palmitoyl-CoA <-> H(+) + palmitate + CoA in the intracellular. Palmitoyl-CoA hydrolase (EC 3.1.2.2, 3.1.2.22), encoded by UTI89_C1453 or UTI89_C0480 or UTI89_C0529 or UTI89_C1999 or MetaCyc_GHPQ_727_MONOMER or MetaCyc_GHPQ_1441_MONOMER. KEGG R01274.
- H2O + stearoyl-CoA(4-) <-> H(+) + CoA + stearate in the intracellular. Stearoyl-CoA hydrolase (EC 3.1.2.2, 3.1.2.20), encoded by UTI89_C0480 or UTI89_C0529. KEGG R08174.
- H2O + oleoyl-CoA(4-) <-> H(+) + CoA + oleate in the intracellular. Oleoyl-CoA hydrolase (EC 3.1.2.-, 3.1.2.2, 3.1.2.20), encoded by UTI89_C0480 or UTI89_C0529. KEGG R08176.
- H2O + (2E,6Z,9Z,12Z,15Z,18Z,21Z)-Tetracosahepta-2,6,9,12,15,18,21-enoyl- CoA <-> (6Z,9Z,12Z,15Z,18Z,21Z)-3-Hydroxytetracosahexa-6,9,12,15,18,21- enoyl-CoA in the intracellular. R07935 (EC 4.2.1.-, 4.2.1.74), encoded by UTI89_C2625 or UTI89_C4431. KEGG R07935.